One subsystem of 641147.8 (emmamglass/ProbioticsAndWomensHealth), a genome-scale metabolic model of Simonsiella muelleri ATCC 29453: 20 reactions and 4 genes.
The model file names no subsystems; reactions are grouped by the subsystem or pathway that their identifiers have in BiGG, VMH, KEGG or MetaCyc, so a group may be only a fragment of its pathway.
Gene identifiers with a prefix, such as non:NOS3756_01140, appear to be sequence matches in KEGG and can belong to other species.

1. glutathione-S-transferase, EC 2.5.1.18
   GSH + 2,3-Epoxyaflatoxin B1 ⇌ Aflatoxin B1exo-8,9-epoxide-GSH  (cytosol)
   Genes: non:NOS3756_01140 or pbb:AKN87_05060

2. 1,1-Dichloroethylene-Epoxide:Glutathione S-(Chloroepoxyethyl)Transferase [2-(S-Glutathionyl)Acetyl-Chloride-Forming], EC 2.5.1.18
   2,2-Dichlorooxirane + GSH ⇌ 2-(S-Glutathionyl)acetyl chloride + Cl- + H+  (cytosol)
   Genes: non:NOS3756_01140 or pbb:AKN87_05060

3. Trichloroethene:Glutathione S-(1,2-Dichlorovinyl)Transferase, EC 2.5.1.18
   TCE + GSH ⇌ DCVG + H+ + Cl-  (cytosol)
   Genes: non:NOS3756_01140 or pbb:AKN87_05060

4. 2-(S-Glutathionyl)Acetyl-Chloride:Glutathione 2-(S-Glutathionyl)Acetyltransferase, EC 2.5.1.18
   GSH + 2-(S-Glutathionyl)acetyl chloride ⇌ 2-(S-Glutathionyl)acetyl glutathione + H+ + Cl-  (cytosol)
   Genes: non:NOS3756_01140 or pbb:AKN87_05060

5. Chloroacetyl-Chloride:Glutathione S-Chloroacetyltransferase, EC 2.5.1.18
   Chloroacetyl chloride + GSH ⇌ S-(2-Chloroacetyl)glutathione + H+ + Cl-  (cytosol)
   Genes: non:NOS3756_01140 or pbb:AKN87_05060

6. 1-Nitro-5-Hydroxy-6-Glutathionyl-5,6-Dihydronaphthalene Glutathione-Lyase (Epoxide-Forming), EC 2.5.1.18
   1-Nitronaphthalene-5,6-oxide + GSH ⇌ 1-Nitro-5-hydroxy-6-glutathionyl-5,6-dihydronaphthalene  (cytosol)
   Genes: non:NOS3756_01140 or pbb:AKN87_05060

7. 1-Nitro-7-Hydroxy-8-Glutathionyl-7,8-Dihydronaphthalene Glutathione-Lyase (Epoxide-Forming), EC 2.5.1.18
   1-Nitronaphthalene-7,8-oxide + GSH ⇌ 1-Nitro-7-hydroxy-8-glutathionyl-7,8-dihydronaphthalene  (cytosol)
   Genes: non:NOS3756_01140 or pbb:AKN87_05060

8. 2,3-Dihydro-2-S-Glutathionyl-3-Hydroxy Bromobenzene Glutathione-Lyase (Epoxide-Forming), EC 2.5.1.18
   Bromobenzene-2,3-oxide + GSH ⇌ 2,3-Dihydro-2-S-glutathionyl-3-hydroxy bromobenzene  (cytosol)
   Genes: non:NOS3756_01140 or pbb:AKN87_05060

9. 7,8-dihydro-7-hydroxy-8-S-glutathionyl-benzo[a]pyrene hydrolase, EC 2.5.1.18
   Benzo[a]pyrene-cis-7,8-dihydrodiol + GSH ⇌ 7,8-Dihydro-7-hydroxy-8-S-glutathionyl-benzo[a]pyrene + H2O  (cytosol)
   Genes: non:NOS3756_01140 or pbb:AKN87_05060

10. (1S)-Hydroxy-(2S)-Glutathionyl-1,2-Dihydronaphthalene Glutathione-Lyase (Epoxide-Forming), EC 2.5.1.18
   (1S,2R)-Naphthalene epoxide + GSH ⇌ (1S)-Hydroxy-(2S)-glutathionyl-1,2-dihydronaphthalene  (cytosol)
   Genes: non:NOS3756_01140 or pbb:AKN87_05060

11. S-(2,2-Dichloro-1-Hydroxy)Ethyl-Glutathione 2,2-Dichloroacetaldehyde-Lyase (Glutathione-Forming), EC 2.5.1.18
   2,2-Dichloroacetaldehyde + GSH ⇌ S-(2,2-Dichloro-1-hydroxy)ethyl glutathione  (cytosol)
   Genes: non:NOS3756_01140 or pbb:AKN87_05060

12. 4,5-Dihydro-4-Hydroxy-5-S-Glutathionyl-Benzo[A]Pyrene Glutathione-Lyase (Epoxide-Forming), EC 2.5.1.18
   Benzo[a]pyrene-4,5-oxide + GSH ⇌ 4,5-Dihydro-4-hydroxy-5-S-glutathionyl-benzo[a]pyrene  (cytosol)
   Genes: non:NOS3756_01140 or pbb:AKN87_05060

13. 2-Bromoacetaldehyde:Glutathione S-(Formylmethyl)Transferase, EC 2.5.1.18
   2-Bromoacetaldehyde + GSH ⇌ HBr + S-(Formylmethyl)glutathione + H+  (cytosol)
   Genes: non:NOS3756_01140 or pbb:AKN87_05060

14. 1,2-Dibromoethane:Glutathione Ethylenetransferase, EC 2.5.1.18
   1,2-Dibromoethane + GSH ⇌ Glutathione episulfonium ion + H+ + 2 HBr  (cytosol)
   Genes: non:NOS3756_01140 or pbb:AKN87_05060

15. (1R)-Glutathionyl-(2R)-Hydroxy-1,2-Dihydronaphthalene Glutathione-Lyase (Epoxide-Forming), EC 2.5.1.18
   GSH + (1S,2R)-Naphthalene epoxide ⇌ (1R)-Glutathionyl-(2R)-hydroxy-1,2-dihydronaphthalene  (cytosol)
   Genes: non:NOS3756_01140 or pbb:AKN87_05060

16. 3,4-Dihydro-3-Hydroxy-4-S-Glutathionyl Bromobenzene Glutathione-Lyase (Epoxide-Forming), EC 2.5.1.18
   Bromobenzene-3,4-oxide + GSH ⇌ 3,4-Dihydro-3-hydroxy-4-S-glutathionyl bromobenzene  (cytosol)
   Genes: non:NOS3756_01140 or pbb:AKN87_05060

17. 1-Nitro-5-Glutathionyl-6-Hydroxy-5,6-Dihydronaphthalene Glutathione-Lyase (Epoxide-Forming), EC 2.5.1.18
   GSH + 1-Nitronaphthalene-5,6-oxide ⇌ 1-Nitro-5-glutathionyl-6-hydroxy-5,6-dihydronaphthalene  (cytosol)
   Genes: non:NOS3756_01140 or pbb:AKN87_05060

18. (1R)-Hydroxy-(2R)-Glutathionyl-1,2-Dihydronaphthalene Glutathione-Lyase (Epoxide-Forming), EC 2.5.1.18
   (1R,2S)-Naphthalene epoxide + GSH ⇌ (1R)-Hydroxy-(2R)-glutathionyl-1,2-dihydronaphthalene  (cytosol)
   Genes: non:NOS3756_01140 or pbb:AKN87_05060

19. 1-Nitro-7-Glutathionyl-8-Hydroxy-7,8-Dihydronaphthalene Glutathione-Lyase (Epoxide-Forming), EC 2.5.1.18
   GSH + 1-Nitronaphthalene-7,8-oxide ⇌ 1-Nitro-7-glutathionyl-8-hydroxy-7,8-dihydronaphthalene  (cytosol)
   Genes: non:NOS3756_01140 or pbb:AKN87_05060

20. Trichloroethanol:NAD+ oxidoreductase, EC 1.1.1.1
   Chloral hydrate + NADH + H+ ⇌ Trichloroethanol + H2O + NAD  (cytosol)
   Genes: smur:BWP33_09915 or std:SPPN_10495

Genes: non:NOS3756_01140, pbb:AKN87_05060, smur:BWP33_09915, std:SPPN_10495

Subsystem: Metabolism of xenobiotics by cytochrome P450